RNA degradation - Enterobacter hormaechei CAV1176
KEGG pathway ehm03018
Organism: Enterobacter hormaechei CAV1176 (Prokaryotes > Bacteria > Enterobacteria > Enterobacter)
Derived from the reference map by orthology, which does not show that the pathway is active here.
Class: Genetic Information Processing > Folding, sorting and degradation

Genes:
AB284_07635: RNA pyrophosphohydrolase [K08311; EC 3.6.1.-]
rne (AB284_16760): ribonuclease E [K08300; EC 3.1.26.12]
AB284_01290: ATP-dependent RNA helicase RhlB [K03732; EC 5.6.2.7]
eno (AB284_07855): enolase [K01689; EC 4.2.1.11]
AB284_05515: polynucleotide phosphorylase/polyadenylase [K00962; EC 2.7.7.8]
AB284_18250: ATP-dependent RNA helicase RhlE [K11927; EC 5.6.2.7]
AB284_22940: exoribonuclease R [K12573; EC 3.1.13.1]
AB284_05525: DEAD/DEAH box helicase [K05592; EC 5.6.2.7]
AB284_01120: ATP-dependent DNA helicase RecQ [K03654; EC 5.6.2.4]
rho (AB284_01280): transcription termination factor Rho [K03628]
AB284_04740: 6-phosphofructokinase [K00850; EC 2.7.1.11]
dnaK (AB284_21625): molecular chaperone DnaK [K04043]
groEL (AB284_23140): molecular chaperone GroEL [K04077; EC 5.6.1.7]
hfq (AB284_22975): RNA-binding protein Hfq [K03666]
AB284_09345: polyphosphate kinase [K00937; EC 2.7.4.1]
AB284_13765: polyphosphate kinase [K22468; EC 2.7.4.34]
pcnB (AB284_21030): poly(A) polymerase I [K00970; EC 2.7.7.19]
